SO4ASSIM-PWY2 in an organism or community that the file does not name
Subsystem of filtered-Reactions.tbl (DriesClose/Validation-PaRMMoSaHN), a genome-scale metabolic model of an organism or community that the file does not name. It holds 4 reactions and 3 genes.

- ATP + Sulfate ⇌ PPi + APS in the cytosol. ATP:sulfate adenylyltransferase (EC 2.7.7.4), encoded by (BCPNCO_00575 or BCPNCO_00610) and BCPNCO_00605. KEGG R00529; MetaNetX MNXR104240.
- ATP + APS → H+ + ADP + 3-phosphoadenylylsulfate in the cytosol. ATP:adenylylsulfate 3'-phosphotransferase (EC 2.7.1.25), encoded by BCPNCO_00575 or BCPNCO_00610. KEGG R00509; MetaNetX MNXR95159.
- ATP + Selenate → PPi + H+ + Adenylylselenate in the cytosol. ATP:selenate adenylyltransferase (EC 2.7.7.4), encoded by (BCPNCO_00575 or BCPNCO_00610) and BCPNCO_00605. KEGG R04929; MetaNetX MNXR109227.
- ATP + Adenylylselenate → H+ + ADP + 3'-Phosphoadenylylselenate in the cytosol. ATP:adenylylsulfate 3'-phosphotransferase (EC 2.7.1.25), encoded by BCPNCO_00575 or BCPNCO_00610. KEGG R04928; MetaNetX MNXR109226.

Genes: BCPNCO_00575, BCPNCO_00610, BCPNCO_00605